Pathway: Metabolic pathways - Bradyrhizobium quebecense (part 5 of 10)
KEGG pathway bqb01100
Organism: Bradyrhizobium quebecense (Prokaryotes > Bacteria > Alphaproteobacteria > Bradyrhizobium)
Derived from the reference map by orthology, which does not show that the pathway is active here.

C5 isoprenoid biosynthesis, non-mevalonate pathway (module M00096, partly present):
Step 4: 4-(Cytidine 5'-diphospho)-2-C-methyl-D-erythritol <=> 2-Phospho-4-(cytidine 5'-diphospho)-2-C-methyl-D-erythritol. 4-(Cytidine 5'-diphospho)-2-C-methyl-D-erythritol + ATP <=> 2-Phospho-4-(cytidine 5'-diphospho)-2-C-methyl-D-erythritol + ADP (R05634, EC 2.7.1.148). Catalysed by 4-diphosphocytidyl-2-C-methyl-D-erythritol kinase: J4P68_0029300.
Step 5: 2-Phospho-4-(cytidine 5'-diphospho)-2-C-methyl-D-erythritol <=> 2-C-Methyl-D-erythritol 2,4-cyclodiphosphate. 2-Phospho-4-(cytidine 5'-diphospho)-2-C-methyl-D-erythritol <=> 2-C-Methyl-D-erythritol 2,4-cyclodiphosphate + CMP (R05637, EC 4.6.1.12). Catalysed by 2-C-methyl-D-erythritol 4-phosphate cytidylyltransferase / 2-C-methyl-D-erythritol 2,4-cyclodiphosphate synthase: J4P68_0039675.
Step 6: 2-C-Methyl-D-erythritol 2,4-cyclodiphosphate <=> 1-Hydroxy-2-methyl-2-butenyl 4-diphosphate. 2-C-Methyl-D-erythritol 2,4-cyclodiphosphate + 2 Reduced ferredoxin <=> 1-Hydroxy-2-methyl-2-butenyl 4-diphosphate + H2O + 2 Oxidized ferredoxin (R08689, EC 1.17.7.1). Catalysed by (E)-4-hydroxy-3-methylbut-2-enyl-diphosphate synthase: ispG (J4P68_0020935). Alternatively: 1-Hydroxy-2-methyl-2-butenyl 4-diphosphate + H2O + Oxidized flavodoxin <=> 2-C-Methyl-D-erythritol 2,4-cyclodiphosphate + Reduced flavodoxin (R10859, EC 1.17.7.3). Catalysed by (E)-4-hydroxy-3-methylbut-2-enyl-diphosphate synthase: ispG.
Step 7: 1-Hydroxy-2-methyl-2-butenyl 4-diphosphate <=> Isopentenyl diphosphate. 1-Hydroxy-2-methyl-2-butenyl 4-diphosphate + 2 Reduced ferredoxin + 2 H+ <=> Isopentenyl diphosphate + 2 Oxidized ferredoxin + H2O (R05884, EC 1.17.7.4). Catalysed by 4-hydroxy-3-methylbut-2-en-1-yl diphosphate reductase: ispH (J4P68_0023830), ispH (J4P68_0032195).
Step 8: Isopentenyl diphosphate <=> Dimethylallyl diphosphate. Reaction R01123. No gene is listed for this step.

Pimeloyl-ACP biosynthesis, BioC-BioH pathway, malonyl-ACP => pimeloyl-ACP (module M00572, partly present):
Step 1: Malonyl-[acyl-carrier protein] <=> Malonyl-[acp] methyl ester. Reaction R09543. No gene is listed for this step.
Step 2: Malonyl-[acp] methyl ester <=> 3-Ketoglutaryl-[acp] methyl ester. Malonyl-[acp] methyl ester + Malonyl-[acyl-carrier protein] <=> 3-Ketoglutaryl-[acp] methyl ester + CO2 + Acyl-carrier protein (R10115, EC 2.3.1.179, 2.3.1.41). Catalysed by 3-oxoacyl-[acyl-carrier-protein] synthase I: fabB; 3-oxoacyl-[acyl-carrier-protein] synthase II: fabF, J4P68_0035555, J4P68_0035560.
Step 3: 3-Ketoglutaryl-[acp] methyl ester <=> 3-Hydroxyglutaryl-[acp] methyl ester. 3-Ketoglutaryl-[acp] methyl ester + NADPH + H+ <=> 3-Hydroxyglutaryl-[acp] methyl ester + NADP+ (R10116, EC 1.1.1.100). Catalysed by 3-oxoacyl-[acyl-carrier protein] reductase: J4P68_0013470, J4P68_0014460, J4P68_0023675, J4P68_0023680, J4P68_0030325, J4P68_0030520, J4P68_0030655, J4P68_0034110, J4P68_0035450, fabG.
Step 4: 3-Hydroxyglutaryl-[acp] methyl ester <=> Enoylglutaryl-[acp] methyl ester. 3-Hydroxyglutaryl-[acp] methyl ester <=> Enoylglutaryl-[acp] methyl ester + H2O (R10117, EC 4.2.1.59). Catalysed by 3-hydroxyacyl-[acyl-carrier-protein] dehydratase: fabZ, J4P68_0035565.
Step 5: Enoylglutaryl-[acp] methyl ester <=> Glutaryl-[acp] methyl ester. Enoylglutaryl-[acp] methyl ester + NADPH + H+ <=> Glutaryl-[acp] methyl ester + NADP+ (R10118, EC 1.3.1.10). Catalysed by enoyl-[acyl-carrier protein] reductase I: fabI.
Step 6: Glutaryl-[acp] methyl ester <=> 3-Ketopimeloyl-[acp] methyl ester. Glutaryl-[acp] methyl ester + Malonyl-[acyl-carrier protein] <=> 3-Ketopimeloyl-[acp] methyl ester + CO2 + Acyl-carrier protein (R10119, EC 2.3.1.179, 2.3.1.41). Catalysed by 3-oxoacyl-[acyl-carrier-protein] synthase I: fabB; 3-oxoacyl-[acyl-carrier-protein] synthase II: fabF, J4P68_0035555, J4P68_0035560.
Step 7: 3-Ketopimeloyl-[acp] methyl ester <=> 3-Hydroxypimeloyl-[acp] methyl ester. 3-Ketopimeloyl-[acp] methyl ester + NADPH + H+ <=> 3-Hydroxypimeloyl-[acp] methyl ester + NADP+ (R10120, EC 1.1.1.100). Catalysed by 3-oxoacyl-[acyl-carrier protein] reductase: J4P68_0013470, J4P68_0014460, J4P68_0023675, J4P68_0023680, J4P68_0030325, J4P68_0030520, J4P68_0030655, J4P68_0034110, J4P68_0035450, fabG.
Step 8: 3-Hydroxypimeloyl-[acp] methyl ester <=> Enoylpimeloyl-[acp] methyl ester. 3-Hydroxypimeloyl-[acp] methyl ester <=> Enoylpimeloyl-[acp] methyl ester + H2O (R10121, EC 4.2.1.59). Catalysed by 3-hydroxyacyl-[acyl-carrier-protein] dehydratase: fabZ, J4P68_0035565.
Step 9: Enoylpimeloyl-[acp] methyl ester <=> Pimeloyl-[acyl-carrier protein] methyl ester. Enoylpimeloyl-[acp] methyl ester + NADPH + H+ <=> Pimeloyl-[acyl-carrier protein] methyl ester + NADP+ (R10122, EC 1.3.1.10). Catalysed by enoyl-[acyl-carrier protein] reductase I: fabI.
Step 10: Pimeloyl-[acyl-carrier protein] methyl ester <=> Pimeloyl-[acyl-carrier protein]. Reaction R09725. No gene is listed for this step.

Formaldehyde assimilation, serine pathway (module M00346, partly present):
Step 1: Glycine <=> L-Serine. Reaction R00945 (J4P68_0001670, J4P68_0010805), as in step 6 of module M00532.
Step 2: L-Serine <=> Hydroxypyruvate. Reaction R00588 (J4P68_0006945, J4P68_0006960, J4P68_0017795), as in step 7 of module M00532.
Step 3: Hydroxypyruvate <=> D-Glycerate. Reaction R01388 (J4P68_0020055, J4P68_0013255), as in step 8 of module M00532.
Step 4: D-Glycerate <=> 2-Phospho-D-glycerate. D-Glycerate + ATP <=> 2-Phospho-D-glycerate + ADP (R08572, EC 2.7.1.165). Catalysed by glycerate 2-kinase: J4P68_0003600, J4P68_0022570.
Step 5: 2-Phospho-D-glycerate <=> Phosphoenolpyruvate. Reaction R00658 (eno), as in step 9 of module M00001.
Step 6: Phosphoenolpyruvate <=> Oxaloacetate. Orthophosphate + Oxaloacetate <=> H2O + Phosphoenolpyruvate + CO2 (R00345, EC 4.1.1.31). Catalysed by phosphoenolpyruvate carboxylase: ppc (J4P68_0031935).
Step 7: Oxaloacetate <=> (S)-Malate. Reaction R00342 (mdh), as in step 10 of module M00009.
Step 8: (S)-Malate <=> L-Malyl-CoA. Reaction R01256. No gene is listed for this step.
Step 9: L-Malyl-CoA <=> Glyoxylate. Reaction R00473. No gene is listed for this step.
Step 10: Glyoxylate <=> Glycine. Reaction R00588 (J4P68_0006945, J4P68_0006960, J4P68_0017795), as in step 7 of module M00532.

Ethylmalonyl pathway (module M00373, partly present):
Step 1: Acetyl-CoA <=> Acetoacetyl-CoA. Reaction R00238 (J4P68_0002850, J4P68_0007705, J4P68_0011040, J4P68_0021065, J4P68_0022325, J4P68_0022980, J4P68_0026905, J4P68_0028860, J4P68_0031840, J4P68_0035815, J4P68_0035890), as in step 28 of module M00087.
Step 2: Acetoacetyl-CoA <=> (R)-3-Hydroxybutanoyl-CoA. (R)-3-Hydroxybutanoyl-CoA + NADP+ <=> Acetoacetyl-CoA + NADPH + H+ (R01977, EC 1.1.1.36). Catalysed by acetoacetyl-CoA reductase: phbB (J4P68_0021070), phbB (J4P68_0027615).
Step 3: (R)-3-Hydroxybutanoyl-CoA <=> Crotonoyl-CoA. (R)-3-Hydroxybutanoyl-CoA <=> Crotonoyl-CoA + H2O (R03027, EC 4.2.1.55). Catalysed by 3-hydroxybutyryl-CoA dehydratase: J4P68_0032260.
Step 4: Crotonoyl-CoA <=> (2S)-Ethylmalonyl-CoA. Reaction R09291. No gene is listed for this step.
Step 5: (2S)-Ethylmalonyl-CoA <=> (2R)-Ethylmalonyl-CoA (R09979, EC 5.1.99.1). Catalysed by methylmalonyl-CoA/ethylmalonyl-CoA epimerase: mce.
Step 6: (2R)-Ethylmalonyl-CoA <=> (2S)-Methylsuccinyl-CoA. Reaction R09292. No gene is listed for this step.
Step 7: (2S)-Methylsuccinyl-CoA <=> 2-Methylfumaryl-CoA. Reaction R09293. No gene is listed for this step.
Step 8: 2-Methylfumaryl-CoA <=> L-erythro-3-Methylmalyl-CoA. Reaction R05076. No gene is listed for this step.
Step 9: L-erythro-3-Methylmalyl-CoA <=> Propanoyl-CoA + Glyoxylate. Reaction R00934. No gene is listed for this step.
Step 10: Glyoxylate <=> L-Malyl-CoA. Reaction R00473. No gene is listed for this step.
Step 11: L-Malyl-CoA <=> (S)-Malate. Reaction R10612. No gene is listed for this step.
Step 12: From the product of step 9: Propanoyl-CoA <=> (S)-Methylmalonyl-CoA. Reaction R01859 (J4P68_0002620, J4P68_0002910), as in step 1 of module M00741.
Step 13: (S)-Methylmalonyl-CoA <=> (R)-Methylmalonyl-CoA. Reaction R02765 (mce), as in step 2 of module M00741.
Step 14: (R)-Methylmalonyl-CoA <=> Succinyl-CoA. Reaction R00833 (scpA, J4P68_0032485), as in step 3 of module M00741.

Thiamine biosynthesis, prokaryotes, AIR (+ DXP/tyrosine) => TMP/TPP (module M00127, partly present):
Step 1: Sulfur-carrier protein <=> Adenylyl-[sulfur-carrier protein]. Reaction R07459. No gene is listed for this step.
Step 2: Adenylyl-[sulfur-carrier protein] <=> Thiocarboxy-[sulfur-carrier protein]. Reaction R07461. No gene is listed for this step.
Step 3: New starting compound: L-Tyrosine <=> Iminoglycine. L-Tyrosine + S-Adenosyl-L-methionine + Reduced acceptor <=> Iminoglycine + 4-Cresol + 5'-Deoxyadenosine + L-Methionine + Acceptor (R10246, EC 4.1.99.19). Catalysed by 2-iminoacetate synthase: J4P68_0025950.
Step 4: 1-Deoxy-D-xylulose 5-phosphate + Iminoglycine + Thiocarboxy-[sulfur-carrier protein] <=> 2-[(2R,5Z)-2-Carboxy-4-methylthiazol-5(2H)-ylidene]ethyl phosphate. 1-Deoxy-D-xylulose 5-phosphate + Iminoglycine + Thiocarboxy-[sulfur-carrier protein] <=> 2-[(2R,5Z)-2-Carboxy-4-methylthiazol-5(2H)-ylidene]ethyl phosphate + Sulfur-carrier protein + 2 H2O (R10247, EC 2.8.1.10). Catalysed by thiazole synthase: J4P68_0008945.
Step 5: 2-[(2R,5Z)-2-Carboxy-4-methylthiazol-5(2H)-ylidene]ethyl phosphate <=> 2-(2-Carboxy-4-methylthiazol-5-yl)ethyl phosphate. Reaction R09977. No gene is listed for this step.
Step 6: New starting compound: Aminoimidazole ribotide <=> 4-Amino-2-methyl-5-(phosphooxymethyl)pyrimidine. Aminoimidazole ribotide + S-Adenosyl-L-methionine <=> 4-Amino-2-methyl-5-(phosphooxymethyl)pyrimidine + 5'-Deoxyadenosine + L-Methionine + Formate + CO (R03472, EC 4.1.99.17). Catalysed by phosphomethylpyrimidine synthase: thiC (J4P68_0008955).
Step 7: 4-Amino-2-methyl-5-(phosphooxymethyl)pyrimidine <=> 4-Amino-5-hydroxymethyl-2-methylpyrimidine diphosphate. ATP + 4-Amino-2-methyl-5-(phosphooxymethyl)pyrimidine <=> ADP + 4-Amino-5-hydroxymethyl-2-methylpyrimidine diphosphate (R04509, EC 2.7.4.7). Catalysed by hydroxymethylpyrimidine/phosphomethylpyrimidine kinase: thiD (J4P68_0006390).
Step 8: 4-Amino-5-hydroxymethyl-2-methylpyrimidine diphosphate + 2-(2-Carboxy-4-methylthiazol-5-yl)ethyl phosphate <=> Thiamin monophosphate. 4-Amino-5-hydroxymethyl-2-methylpyrimidine diphosphate + 2-(2-Carboxy-4-methylthiazol-5-yl)ethyl phosphate <=> Thiamin monophosphate + Diphosphate + CO2 (R10712, EC 2.5.1.3). Catalysed by thiamine-phosphate pyrophosphorylase: J4P68_0008950, J4P68_0013385.
Step 9: Thiamin monophosphate <=> Thiamin diphosphate. ATP + Thiamin monophosphate <=> ADP + Thiamin diphosphate (R00617, EC 2.7.4.16). Catalysed by thiamine-monophosphate kinase: thiL (J4P68_0001640).

De novo pyrimidine biosynthesis, glutamine (+ PRPP) => UMP (module M00051, partly present):
Step 1: L-Glutamine <=> Carbamoyl phosphate. 2 ATP + L-Glutamine + HCO3- + H2O <=> 2 ADP + Orthophosphate + L-Glutamate + Carbamoyl phosphate (R00575, EC 6.3.5.5). Catalysed by carbamoyl-phosphate synthase large subunit: J4P68_0006785, carB (J4P68_0011635); carbamoyl-phosphate synthase small subunit: carA (J4P68_0011600).
Step 2: Carbamoyl phosphate <=> N-Carbamoyl-L-aspartate. Carbamoyl phosphate + L-Aspartate <=> Orthophosphate + N-Carbamoyl-L-aspartate (R01397, EC 2.1.3.2). Catalysed by aspartate carbamoyltransferase catalytic subunit: J4P68_0002055.
Step 3: N-Carbamoyl-L-aspartate <=> (S)-Dihydroorotate. (S)-Dihydroorotate + H2O <=> N-Carbamoyl-L-aspartate (R01993, EC 3.5.2.3). Catalysed by dihydroorotase: J4P68_0002060, J4P68_0004495, J4P68_0009080, J4P68_0030035.
Step 4: (S)-Dihydroorotate <=> Orotate. (S)-Dihydroorotate + Quinone <=> Orotate + Hydroquinone (R01868, EC 1.3.5.2). Catalysed by dihydroorotate dehydrogenase: J4P68_0022865.
Step 5: Orotate + 5-Phospho-alpha-D-ribose 1-diphosphate <=> Orotidine 5'-phosphate. Orotidine 5'-phosphate + Diphosphate <=> Orotate + 5-Phospho-alpha-D-ribose 1-diphosphate (R01870, EC 2.4.2.10). Catalysed by orotate phosphoribosyltransferase: pyrE (J4P68_0016050).
Step 6: Orotidine 5'-phosphate <=> UMP. Orotidine 5'-phosphate <=> UMP + CO2 (R00965, EC 4.1.1.23). Catalysed by orotidine-5'-phosphate decarboxylase: pyrF (J4P68_0019515).

F420 biosynthesis, archaea (module M00378, partly present):
Step 1: 5-Amino-6-(1-D-ribitylamino)uracil <=> 5-Amino-5-(4-hydroxybenzyl)-6-(D-ribitylimino)-5,6-dihydrouracil. 5-Amino-6-(1-D-ribitylamino)uracil + L-Tyrosine + S-Adenosyl-L-methionine <=> 5-Amino-5-(4-hydroxybenzyl)-6-(D-ribitylimino)-5,6-dihydrouracil + Iminoglycine + L-Methionine + 5'-Deoxyadenosine (R12161, EC 2.5.1.147). Catalysed by FO synthase: cofH (J4P68_0009780).
Step 2: 5-Amino-5-(4-hydroxybenzyl)-6-(D-ribitylimino)-5,6-dihydrouracil <=> 7,8-Didemethyl-8-hydroxy-5-deazariboflavin. 5-Amino-5-(4-hydroxybenzyl)-6-(D-ribitylimino)-5,6-dihydrouracil + S-Adenosyl-L-methionine <=> 7,8-Didemethyl-8-hydroxy-5-deazariboflavin + Ammonia + L-Methionine + 5'-Deoxyadenosine (R12162, EC 4.3.1.32). Catalysed by FO synthase: cofH.
Step 3: New starting compound: (2S)-2-Phospholactate <=> (2S)-Lactyl-2-diphospho-5'-guanosine. (2S)-2-Phospholactate + GTP <=> (2S)-Lactyl-2-diphospho-5'-guanosine + Diphosphate (R09397, EC 2.7.7.68). Catalysed by 2-phospho-L-lactate/phosphoenolpyruvate guanylyltransferase: cofC (J4P68_0009785).
Step 4: (2S)-Lactyl-2-diphospho-5'-guanosine + 7,8-Didemethyl-8-hydroxy-5-deazariboflavin <=> Coenzyme F420-0. 7,8-Didemethyl-8-hydroxy-5-deazariboflavin + (2S)-Lactyl-2-diphospho-5'-guanosine <=> Coenzyme F420-0 + GMP (R09398, EC 2.7.8.28). Catalysed by LPPG:FO 2-phospho-L-lactate transferase: cofD (J4P68_0009790).
Step 5: Coenzyme F420-0 <=> Coenzyme F420-1. Coenzyme F420-0 + GTP + L-Glutamate <=> Coenzyme F420-1 + GDP + Orthophosphate (R09399, EC 6.3.2.31). Catalysed by coenzyme F420-0:L-glutamate ligase / coenzyme F420-1:gamma-L-glutamate ligase: cofE (J4P68_0009795).
Step 6: Coenzyme F420-1 <=> Coenzyme F420. Coenzyme F420-1 + GTP + L-Glutamate <=> Coenzyme F420 + GDP + Orthophosphate (R09400, EC 6.3.2.34). Catalysed by coenzyme F420-0:L-glutamate ligase / coenzyme F420-1:gamma-L-glutamate ligase: cofE.

Tyrosine degradation, tyrosine => homogentisate (module M00044, partly present):
Step 1: L-Tyrosine <=> 3-(4-Hydroxyphenyl)pyruvate. L-Tyrosine + 2-Oxoglutarate <=> 3-(4-Hydroxyphenyl)pyruvate + L-Glutamate (R00734, EC 2.6.1.1, 2.6.1.9). Catalysed by aspartate aminotransferase: J4P68_0014805, J4P68_0026800; histidinol-phosphate aminotransferase: hisC.
Step 2: 3-(4-Hydroxyphenyl)pyruvate <=> Homogentisate. 3-(4-Hydroxyphenyl)pyruvate + Oxygen <=> Homogentisate + CO2 (R02521, EC 1.13.11.27). Catalysed by 4-hydroxyphenylpyruvate dioxygenase: hppD (J4P68_0017630).
Step 3: Homogentisate <=> 4-Maleylacetoacetate. Homogentisate + Oxygen <=> 4-Maleylacetoacetate (R02519, EC 1.13.11.5). Catalysed by homogentisate 1,2-dioxygenase: hmgA (J4P68_0017650).
Step 4: 4-Maleylacetoacetate <=> 4-Fumarylacetoacetate (R03181, EC 5.2.1.2). Catalysed by maleylacetoacetate isomerase: maiA (J4P68_0021790), maiA (J4P68_0023190).
Step 5: 4-Fumarylacetoacetate <=> Acetoacetate + Fumarate. Acetoacetate + Fumarate <=> 4-Fumarylacetoacetate + H2O (R01364, EC 3.7.1.2). Catalysed by fumarylacetoacetase: fahA (J4P68_0017645).

Ubiquinone biosynthesis, prokaryotes, chorismate (+ polyprenyl-PP) => ubiquinol (module M00117, partly present):
Step 1: Chorismate <=> 4-Hydroxybenzoate. Reaction R01302. No gene is listed for this step.
Step 2: 4-Hydroxybenzoate + all-trans-Polyprenyl diphosphate <=> 4-Hydroxy-3-polyprenylbenzoate. all-trans-Polyprenyl diphosphate + 4-Hydroxybenzoate <=> 4-Hydroxy-3-polyprenylbenzoate + Diphosphate (R05000, EC 2.5.1.39). Catalysed by 4-hydroxybenzoate polyprenyltransferase: ubiA (J4P68_0012065).
Step 3: 4-Hydroxy-3-polyprenylbenzoate <=> 2-Polyprenylphenol. Reaction R04985. No gene is listed for this step.
Step 4: 2-Polyprenylphenol <=> 2-Polyprenyl-6-hydroxyphenol. Reaction R08768. No gene is listed for this step.
Step 5: 2-Polyprenyl-6-hydroxyphenol <=> 2-Polyprenyl-6-methoxyphenol. 2-Polyprenyl-6-hydroxyphenol + S-Adenosyl-L-methionine <=> 2-Polyprenyl-6-methoxyphenol + S-Adenosyl-L-homocysteine (R08769, EC 2.1.1.222). Catalysed by 2-polyprenyl-6-hydroxyphenyl methylase / 3-demethylubiquinone-9 3-methyltransferase: ubiG (J4P68_0021125).
Step 6: 2-Polyprenyl-6-methoxyphenol <=> 2-Methoxy-6-all-trans-polyprenyl-1,4-benzoquinol. 2-Polyprenyl-6-methoxyphenol + Oxygen <=> 2-Methoxy-6-all-trans-polyprenyl-1,4-benzoquinol + H2O (R12658, EC 1.14.13.-). Catalysed by 2-octaprenyl-6-methoxyphenol hydroxylase: J4P68_0019135, J4P68_0039260.
Step 7: 2-Methoxy-6-all-trans-polyprenyl-1,4-benzoquinol <=> 5-Methoxy-2-methyl-3-(all-trans-polyprenyl)benzene-1,4-diol. S-Adenosyl-L-methionine + 2-Methoxy-6-all-trans-polyprenyl-1,4-benzoquinol <=> S-Adenosyl-L-homocysteine + 5-Methoxy-2-methyl-3-(all-trans-polyprenyl)benzene-1,4-diol (R09737, EC 2.1.1.201). Catalysed by demethylmenaquinone methyltransferase / 2-methoxy-6-polyprenyl-1,4-benzoquinol methylase: ubiE (J4P68_0020015).
Step 8: 5-Methoxy-2-methyl-3-(all-trans-polyprenyl)benzene-1,4-diol <=> 3-Demethylubiquinol. Reaction R12067. No gene is listed for this step.
Step 9: 3-Demethylubiquinol <=> Ubiquinol. S-Adenosyl-L-methionine + 3-Demethylubiquinol <=> S-Adenosyl-L-homocysteine + Ubiquinol (R12657, EC 2.1.1.64). Catalysed by 2-polyprenyl-6-hydroxyphenyl methylase / 3-demethylubiquinone-9 3-methyltransferase: ubiG.

Pyridoxal phosphate biosynthesis, erythrose-4P => pyridoxal-P (module M00124, partly present):
Step 1: D-Erythrose 4-phosphate <=> 4-Phospho-D-erythronate. Reaction R01825. No gene is listed for this step.
Step 2: 4-Phospho-D-erythronate <=> 2-Oxo-3-hydroxy-4-phosphobutanoate. Reaction R04210. No gene is listed for this step.
Step 3: 2-Oxo-3-hydroxy-4-phosphobutanoate <=> O-Phospho-4-hydroxy-L-threonine. O-Phospho-4-hydroxy-L-threonine + 2-Oxoglutarate <=> 2-Oxo-3-hydroxy-4-phosphobutanoate + L-Glutamate (R05085, EC 2.6.1.52). Catalysed by phosphoserine aminotransferase: J4P68_0026895.
Step 4: O-Phospho-4-hydroxy-L-threonine <=> 2-Amino-3-oxo-4-phosphonooxybutyrate. O-Phospho-4-hydroxy-L-threonine + NAD+ <=> 2-Amino-3-oxo-4-phosphonooxybutyrate + NADH + H+ (R05681, EC 1.1.1.262). Catalysed by 4-hydroxythreonine-4-phosphate dehydrogenase: pdxA (J4P68_0037225).
Step 5: 2-Amino-3-oxo-4-phosphonooxybutyrate <=> 3-Amino-2-oxopropyl phosphate. 2-Amino-3-oxo-4-phosphonooxybutyrate <=> 3-Amino-2-oxopropyl phosphate + CO2 (R07406, EC 1.1.1.262). Catalysed by 4-hydroxythreonine-4-phosphate dehydrogenase: pdxA.
Step 6: 3-Amino-2-oxopropyl phosphate <=> Pyridoxine phosphate. 3-Amino-2-oxopropyl phosphate + 1-Deoxy-D-xylulose 5-phosphate <=> Pyridoxine phosphate + Orthophosphate + 2 H2O (R05838, EC 2.6.99.2). Catalysed by pyridoxine 5-phosphate synthase: J4P68_0001835.
Step 7: Pyridoxine phosphate <=> Pyridoxal phosphate. Pyridoxine phosphate + Oxygen <=> Hydrogen peroxide + Pyridoxal phosphate (R00278, EC 1.4.3.5). Catalysed by pyridoxamine 5'-phosphate oxidase: pdxH (J4P68_0030120).

Nicotinate degradation, nicotinate => fumarate (module M00622, partly present):
Step 1: Nicotinate <=> 6-Hydroxynicotinate. Nicotinate + H2O + 2 Ferricytochrome <=> 6-Hydroxynicotinate + 2 Ferrocytochrome + 2 H+ (R09473, EC 1.17.2.1). Catalysed by nicotinate dehydrogenase subunit A: J4P68_0027990, J4P68_0030865; nicotinate dehydrogenase subunit B: J4P68_0027995, J4P68_0030860.
Step 2: 6-Hydroxynicotinate <=> 2,5-Dihydroxypyridine. Reaction R08764. No gene is listed for this step.
Step 3: 2,5-Dihydroxypyridine <=> N-Formylmaleamic acid. 2,5-Dihydroxypyridine + Oxygen <=> N-Formylmaleamic acid (R09125, EC 1.13.11.9). Catalysed by 2,5-dihydroxypyridine 5,6-dioxygenase: J4P68_0007725.
Step 4: N-Formylmaleamic acid <=> Maleamate. N-Formylmaleamic acid + H2O <=> Maleamate + Formate (R09126, EC 3.5.1.106). Catalysed by N-formylmaleamate deformylase: J4P68_0007730.
Step 5: Maleamate <=> Maleic acid. Maleic acid + Ammonia <=> Maleamate + H2O (R03540, EC 3.5.1.107). Catalysed by maleamate amidohydrolase: J4P68_0007720.
Step 6: Maleic acid <=> Fumarate (R01087, EC 5.2.1.1). Catalysed by maleate isomerase: J4P68_0002445, J4P68_0007735.

Methylcitrate cycle (module M00982, partly present):
Step 1: Oxaloacetate + Propanoyl-CoA <=> 2-Methylcitrate. Reaction R00931. No gene is listed for this step.
Step 2: 2-Methylcitrate <=> 2-Methyl-trans-aconitate. Reaction R11263. No gene is listed for this step.
Step 3: 2-Methyl-trans-aconitate <=> (Z)-But-2-ene-1,2,3-tricarboxylate. Reaction R11264. No gene is listed for this step.
Step 4: (Z)-But-2-ene-1,2,3-tricarboxylate <=> (2S,3R)-3-Hydroxybutane-1,2,3-tricarboxylate. (2S,3R)-3-Hydroxybutane-1,2,3-tricarboxylate <=> (Z)-But-2-ene-1,2,3-tricarboxylate + H2O (R04425, EC 4.2.1.99). Catalysed by aconitate hydratase A / 2-methylisocitrate dehydratase: acnA.
Step 5: (2S,3R)-3-Hydroxybutane-1,2,3-tricarboxylate <=> Succinate. (2S,3R)-3-Hydroxybutane-1,2,3-tricarboxylate <=> Pyruvate + Succinate (R00409, EC 4.1.3.30). Catalysed by isocitrate/methylisocitrate lyase: J4P68_0029590.
Step 6: Succinate <=> Fumarate. Reaction R02164 (sdhA, J4P68_0018595, sdhC, sdhD), as in step 8 of module M00009.
Step 7: Fumarate <=> (S)-Malate. Reaction R01082 (J4P68_0005730, fumC), as in step 9 of module M00009.
Step 8: (S)-Malate <=> Oxaloacetate. Reaction R00342 (mdh), as in step 10 of module M00009.

Pyrimidine degradation, uracil => beta-alanine, thymine => 3-aminoisobutanoate (module M00046, partly present):
Step 1: Uracil <=> 5,6-Dihydrouracil. Reaction R00978 or R00977. No gene is listed for this step.
Step 2: 5,6-Dihydrouracil <=> 3-Ureidopropionate. 5,6-Dihydrouracil + H2O <=> 3-Ureidopropionate (R02269, EC 3.5.2.2). Catalysed by dihydropyrimidinase: hydA (J4P68_0002430).
Step 3: 3-Ureidopropionate <=> beta-Alanine. 3-Ureidopropionate + H2O <=> beta-Alanine + CO2 + Ammonia (R00905, EC 3.5.1.6). Catalysed by beta-ureidopropionase / N-carbamoyl-L-amino-acid hydrolase: J4P68_0031760, J4P68_0035070, J4P68_0038440.
Step 4: New starting compound: Thymine <=> (R)-5,6-Dihydrothymine. Reaction R01415 or R11026. No gene is listed for this step.
Step 5: (R)-5,6-Dihydrothymine <=> (R)-3-Ureidoisobutyrate. (R)-5,6-Dihydrothymine + H2O <=> (R)-3-Ureidoisobutyrate (R03055, EC 3.5.2.2). Catalysed by dihydropyrimidinase: hydA.
Step 6: (R)-3-Ureidoisobutyrate <=> (R)-3-Amino-2-methylpropanoate. (R)-3-Ureidoisobutyrate + H2O <=> (R)-3-Amino-2-methylpropanoate + CO2 + Ammonia (R04666, EC 3.5.1.6). Catalysed by beta-ureidopropionase / N-carbamoyl-L-amino-acid hydrolase: J4P68_0031760, J4P68_0035070, J4P68_0038440.

Histidine degradation, histidine => N-formiminoglutamate => glutamate (module M00045, partly present):
Step 1: L-Histidine <=> Urocanate. L-Histidine <=> Urocanate + Ammonia (R01168, EC 4.3.1.3). Catalysed by histidine ammonia-lyase: hutH (J4P68_0033790).
Step 2: Urocanate <=> 4-Imidazolone-5-propanoate. 4-Imidazolone-5-propanoate <=> Urocanate + H2O (R02914, EC 4.2.1.49). Catalysed by urocanate hydratase: J4P68_0033795.
Step 3: 4-Imidazolone-5-propanoate <=> N-Formimino-L-glutamate. 4-Imidazolone-5-propanoate + H2O <=> N-Formimino-L-glutamate (R02288, EC 3.5.2.7). Catalysed by imidazolonepropionase: hutI (J4P68_0033785).
Step 4: N-Formimino-L-glutamate <=> N-Formyl-L-glutamate. N-Formimino-L-glutamate + H2O <=> N-Formyl-L-glutamate + Ammonia (R02286, EC 3.5.3.13). Catalysed by formimidoylglutamate deiminase: J4P68_0033780.
Step 5: N-Formyl-L-glutamate <=> L-Glutamate. Reaction R00525. No gene is listed for this step.

Purine degradation, xanthine => urea (module M00546, partly present):
Step 1: Xanthine <=> Urate. Reaction R02103 (J4P68_0009995, J4P68_0010000, J4P68_0011530, J4P68_0010005), as in step 7 of module M00958.
Step 2: Urate <=> 5-Hydroxyisourate. Urate + Oxygen + H2O <=> 5-Hydroxyisourate + Hydrogen peroxide (R02106, EC 1.7.3.3). Catalysed by urate oxidase: pucL (J4P68_0017380).
Step 3: 5-Hydroxyisourate <=> 5-Hydroxy-2-oxo-4-ureido-2,5-dihydro-1H-imidazole-5-carboxylate. Reaction R06601. No gene is listed for this step.
Step 4: 5-Hydroxy-2-oxo-4-ureido-2,5-dihydro-1H-imidazole-5-carboxylate <=> (S)-Allantoin. 5-Hydroxy-2-oxo-4-ureido-2,5-dihydro-1H-imidazole-5-carboxylate <=> (S)-Allantoin + CO2 (R06604, EC 4.1.1.97). Catalysed by 2-oxo-4-hydroxy-4-carboxy-5-ureidoimidazoline decarboxylase: uraD (J4P68_0017385).
Step 5: (S)-Allantoin <=> Allantoate. (S)-Allantoin + H2O <=> Allantoate (R02425, EC 3.5.2.5). Catalysed by allantoinase: puuE (J4P68_0030530).
Step 6: Allantoate <=> Urea. Reaction R02422. No gene is listed for this step.

Galactonate degradation, De Ley-Doudoroff pathway, galactonate => glycerate-3P (module M00552, partly present):
Step 1: D-Galactonate <=> 2-Dehydro-3-deoxy-D-galactonate. Reaction R03033. No gene is listed for this step.
Step 2: 2-Dehydro-3-deoxy-D-galactonate <=> 2-Dehydro-3-deoxy-6-phospho-D-galactonate. ATP + 2-Dehydro-3-deoxy-D-galactonate <=> ADP + 2-Dehydro-3-deoxy-6-phospho-D-galactonate (R03387, EC 2.7.1.58). Catalysed by 2-dehydro-3-deoxygalactonokinase: J4P68_0000465.
Step 3: 2-Dehydro-3-deoxy-6-phospho-D-galactonate <=> D-Glyceraldehyde 3-phosphate. 2-Dehydro-3-deoxy-6-phospho-D-galactonate <=> Pyruvate + D-Glyceraldehyde 3-phosphate (R01064, EC 4.1.2.21). Catalysed by 2-dehydro-3-deoxyphosphogalactonate aldolase: J4P68_0000460.
Step 4: D-Glyceraldehyde 3-phosphate <=> 3-Phospho-D-glyceroyl phosphate. Reaction R01061 (gap), as in step 3 of module M00165.
Step 5: 3-Phospho-D-glyceroyl phosphate <=> 3-Phospho-D-glycerate. Reaction R01512 (J4P68_0013370), as in step 2 of module M00165.

Semi-phosphorylative Entner-Doudoroff pathway, gluconate => glycerate-3P (module M00308, partly present):
Step 1: D-Gluconic acid <=> 2-Dehydro-3-deoxy-D-gluconate. Reaction R01538. No gene is listed for this step.
Step 2: 2-Dehydro-3-deoxy-D-gluconate <=> 2-Dehydro-3-deoxy-6-phospho-D-gluconate. ATP + 2-Dehydro-3-deoxy-D-gluconate <=> ADP + 2-Dehydro-3-deoxy-6-phospho-D-gluconate (R01541, EC 2.7.1.45). Catalysed by 2-dehydro-3-deoxygluconokinase: J4P68_0035805.
Step 3: 2-Dehydro-3-deoxy-6-phospho-D-gluconate <=> D-Glyceraldehyde 3-phosphate + Pyruvate (R05605, EC 4.1.2.14). Catalysed by 2-dehydro-3-deoxyphosphogluconate aldolase / (4S)-4-hydroxy-2-oxoglutarate aldolase: eda (J4P68_0035810).
Step 4: D-Glyceraldehyde 3-phosphate <=> 3-Phospho-D-glyceroyl phosphate. Reaction R01061 (gap), as in step 3 of module M00165.
Step 5: 3-Phospho-D-glyceroyl phosphate <=> 3-Phospho-D-glycerate. Reaction R01512 (J4P68_0013370), as in step 2 of module M00165.

Ketone body biosynthesis, acetyl-CoA => acetoacetate/3-hydroxybutyrate/acetone (module M00088, partly present):
Step 1: Acetyl-CoA <=> Acetoacetyl-CoA. Reaction R00238 (J4P68_0002850, J4P68_0007705, J4P68_0011040, J4P68_0021065, J4P68_0022325, J4P68_0022980, J4P68_0026905, J4P68_0028860, J4P68_0031840, J4P68_0035815, J4P68_0035890), as in step 28 of module M00087.
Step 2: Acetoacetyl-CoA + Acetyl-CoA <=> (S)-3-Hydroxy-3-methylglutaryl-CoA. Reaction R01978. No gene is listed for this step.
Step 3: (S)-3-Hydroxy-3-methylglutaryl-CoA <=> Acetoacetate + Acetyl-CoA. Reaction R01360 (J4P68_0019610, J4P68_0038590), as in step 8 of module M00036.
Step 4: Acetoacetate <=> (R)-3-Hydroxybutanoate. (R)-3-Hydroxybutanoate + NAD+ <=> Acetoacetate + NADH + H+ (R01361, EC 1.1.1.30). Catalysed by 3-hydroxybutyrate dehydrogenase: J4P68_0003770, J4P68_0023635.
Step 5: From the product of step 3: Acetoacetate <=> Acetone. Acetoacetate <=> Acetone + CO2 (R01366, EC 4.1.1.4). Catalysed by acetoacetate decarboxylase: J4P68_0003745, J4P68_0013070, J4P68_0017465.

Proline metabolism (module M00972, partly present):
Step 1: L-Ornithine <=> L-Glutamate 5-semialdehyde. L-Ornithine + 2-Oxoglutarate <=> L-Glutamate 5-semialdehyde + L-Glutamate (R00667, EC 2.6.1.13). Catalysed by ornithine--oxo-acid transaminase: J4P68_0031415, hpnO (J4P68_0032210).
Step 2: L-Glutamate 5-semialdehyde <=> (S)-1-Pyrroline-5-carboxylate. L-Glutamate 5-semialdehyde <=> (S)-1-Pyrroline-5-carboxylate + H2O (R03314). Non-enzymatic.
Step 3: (S)-1-Pyrroline-5-carboxylate <=> L-Proline. L-Proline + NAD+ <=> (S)-1-Pyrroline-5-carboxylate + NADH + H+ (R01248, EC 1.5.1.2). Catalysed by pyrroline-5-carboxylate reductase: proC. Alternatively: Reaction R01251 (proC), as in step 4 of module M00015.
Step 4: L-Proline <=> (S)-1-Pyrroline-5-carboxylate. Reaction R01253 (putA), as in step 1 of module M00970.

Methionine degradation (module M00035, partly present):
Step 1: L-Methionine <=> S-Adenosyl-L-methionine. Orthophosphate + Diphosphate + S-Adenosyl-L-methionine <=> ATP + L-Methionine + H2O (R00177, EC 2.5.1.6). Catalysed by S-adenosylmethionine synthetase: metK (J4P68_0006570).
Step 2: S-Adenosyl-L-methionine <=> S-Adenosyl-L-homocysteine. S-Adenosyl-L-methionine + DNA cytosine <=> S-Adenosyl-L-homocysteine + 5-Methylcytosine in DNA (R04858, EC 2.1.1.37). Catalysed by DNA (cytosine-5)-methyltransferase 1: dcm (J4P68_0036170).
Step 3: S-Adenosyl-L-homocysteine <=> L-Homocysteine. S-Adenosyl-L-homocysteine + H2O <=> Adenosine + L-Homocysteine (R00192, EC 3.13.2.1). Catalysed by adenosylhomocysteinase: ahcY (J4P68_0006565).
Step 4: L-Serine + L-Homocysteine <=> L-Cystathionine. Reaction R01290. No gene is listed for this step.

CMP-KDO biosynthesis, ribulose-5P => CMP-KDO (module M00063, partly present):
Step 1: D-Ribulose 5-phosphate <=> D-Arabinose 5-phosphate. D-Arabinose 5-phosphate <=> D-Ribulose 5-phosphate (R01530, EC 5.3.1.13). Catalysed by arabinose-5-phosphate isomerase: J4P68_0012985.
Step 2: D-Arabinose 5-phosphate <=> 3-Deoxy-D-manno-octulosonate 8-phosphate. 3-Deoxy-D-manno-octulosonate 8-phosphate + Orthophosphate <=> Phosphoenolpyruvate + D-Arabinose 5-phosphate + H2O (R03254, EC 2.5.1.55). Catalysed by 2-dehydro-3-deoxyphosphooctonate aldolase (KDO 8-P synthase): kdsA (J4P68_0000620).
Step 3: 3-Deoxy-D-manno-octulosonate 8-phosphate <=> 3-Deoxy-D-manno-octulosonate. Reaction R03350. No gene is listed for this step.
Step 4: 3-Deoxy-D-manno-octulosonate <=> CMP-3-deoxy-D-manno-octulosonate. CTP + 3-Deoxy-D-manno-octulosonate <=> Diphosphate + CMP-3-deoxy-D-manno-octulosonate (R03351, EC 2.7.7.38). Catalysed by 3-deoxy-manno-octulosonate cytidylyltransferase (CMP-KDO synthetase): J4P68_0023215.

C1-unit interconversion, prokaryotes (module M00140, partly present):
Step 1: Tetrahydrofolate <=> 5,10-Methylenetetrahydrofolate. Reaction R00945 (J4P68_0001670, J4P68_0010805), as in step 6 of module M00532.
Step 2: 5,10-Methylenetetrahydrofolate <=> 5,10-Methenyltetrahydrofolate. 5,10-Methylenetetrahydrofolate + NADP+ <=> 5,10-Methenyltetrahydrofolate + NADPH (R01220, EC 1.5.1.5). Catalysed by methylenetetrahydrofolate dehydrogenase (NADP+) / methenyltetrahydrofolate cyclohydrolase: J4P68_0002775, folD (J4P68_0018805).
Step 3: 5,10-Methenyltetrahydrofolate <=> 10-Formyltetrahydrofolate. 5,10-Methenyltetrahydrofolate + H2O <=> 10-Formyltetrahydrofolate + H+ (R01655, EC 3.5.4.9). Catalysed by methylenetetrahydrofolate dehydrogenase (NADP+) / methenyltetrahydrofolate cyclohydrolase: J4P68_0002775, folD.
Step 4: 10-Formyltetrahydrofolate <=> Tetrahydrofolate. Reaction R00943. No gene is listed for this step.

C4-dicarboxylic acid cycle, phosphoenolpyruvate carboxykinase type (module M00170, partly present):
Step 1: Phosphoenolpyruvate <=> Oxaloacetate. Reaction R00345 (ppc), as in step 6 of module M00346.
Step 2: Oxaloacetate <=> L-Aspartate. L-Aspartate + 2-Oxoglutarate <=> Oxaloacetate + L-Glutamate (R00355, EC 2.6.1.1). Catalysed by aspartate aminotransferase: J4P68_0014805, J4P68_0026800.
